One subsystem of bin_19 (msysbio/microbetag), a genome-scale metabolic model of an organism or community that the file does not name: 3 reactions and 3 genes.
The model file names no subsystems; reactions are grouped by the subsystem or pathway that their identifiers have in BiGG, VMH, KEGG or MetaCyc, so a group may be only a fragment of its pathway.

1. DACL
   4-aminobenzoate-glutamate + H2O + H+ <-> 4-Aminobenzoate + D-Glutamate  (cytosol)
   Genes: c_000000000321_117639_119249__

2. Dihydropteroate synthase
   2 Amino 4 hydroxy 6 hydroxymethyl 7 8 dihydropteridine + 4-Aminobenzoate -> Dihydropteroate + H2O  (cytosol)
   Genes: c_000000000003_355678_356571__

3. Dihydroneopterin aldolase
   Dihydroneopterin -> 2 Amino 4 hydroxy 6 hydroxymethyl 7 8 dihydropteridine + Glycolaldehyde  (cytosol)
   Genes: c_000000000255_189272_189808__

Genes: c_000000000321_117639_119249__, c_000000000255_189272_189808__, c_000000000003_355678_356571__

Subsystem: Folate biosynthesis